GCA_000011065.1 (dienerlab/2026_strain_course): S-methyl-5-thio-alpha-D-ribose 1-phosphate degradation I
Organism: an organism or community that the file does not name
3 reactions and 1 gene.

- H2O + 2-Oxoglutaramate → 2-Oxoglutarate + NH3 in the cytosol. 2-Oxoglutaramate amidohydrolase (EC 3.5.1.3, 3.5.1.111), encoded by AE015928_1_267. KEGG R00269; MetaNetX MNXR105306.
- H2O + 2-Oxosuccinamate → NH3 + Oxaloacetate in the cytosol. 2-Oxosuccinamate amidohydrolase (EC 3.5.1.3, 3.5.1.111), encoded by AE015928_1_267. KEGG R00348; MetaNetX MNXR106485.
- H2O + Monoamide of a dicarboxylic acid ⇌ NH3 + Dicarboxylate in the cytosol. Monoamide of a dicarboxylic acid amidohydrolase (EC 3.5.1.3, 3.5.1.111), encoded by AE015928_1_267.